Generated by homology with MetaCyc database (JunGeng/Microbiota-D3): glycolysis V (Pyrococcus)
Organism: Streptococcus parasanguinis ATCC 15912
5 reactions and 5 genes.

1. fructose-bisphosphate aldolase;fructose-1,6-bisphosphate aldolase;D-fructose-1,6-bisphosphate D-glyceraldehyde-3-phosphate-lyase (glycerone-phosphate-forming);fructose bisphosphate aldolase;D-fructose 1,6-bisphosphate aldolase, EC 4.1.2.13
   beta-D-fructose 1,6-bisphosphate <=> glycerone phosphate + D-glyceraldehyde 3-phosphate  (system)
   Genes: HMPREF0833_RS09465

2. triose phosphate isomerase;D-glyceraldehyde-3-phosphate aldose-ketose-isomerase;triosephosphate isomerase;triose-phosphate isomerase, EC 5.3.1.1
   D-glyceraldehyde 3-phosphate <=> glycerone phosphate  (system)
   Genes: tpiA

3. enolase;phosphoglycerate enolase;phosphopyruvate hydratase, EC 4.2.1.11
   2-phospho-D-glycerate <=> phosphoenolpyruvate + H2O  (system)
   Genes: eno

4. pyruvate kinase, EC 2.7.1.40
   ADP + phosphoenolpyruvate + H+ => ATP + pyruvate  (system)
   Genes: pyk

5. phosphohexose isomerase;phosphoglucose isomerase;glucose-6-phosphate isomerase;Glucose-6-phosphate isomerase;glucose 6-phosphate isomerase, EC 5.3.1.9
   D-glucose-6-phosphate <=> beta-D-fructofuranose 6-phosphate  (system)
   Genes: HMPREF0833_RS06580